1343071.3 (emmamglass/ProbioticsAndWomensHealth): Folate biosynthesis
Organism: Acinetobacter nosocomialis M2
16 reactions and 16 genes.
The model file names no subsystems; reactions are grouped by the subsystem or pathway that their identifiers have in BiGG, VMH, KEGG or MetaCyc, so a group may be only a fragment of its pathway.
Identifiers like mmil:sm9_2180 are KEGG genes, often of other species, which seem to stand in for this genome's matching genes.

1. Molybdenum Cofactor Biosynthesis Protein 1 (rxn24829_c), EC 4.1.99.18
   GTP + H2O -> PPi + 8-amino-2,12,12-trihydroxy-4,4a,5a,6,9,10,11,11a,12,12a-decahydro-[1,3,2]dioxaphosphinino[4',5':5,6]pyrano[3,2-g]pteridine 2-oxide + H+  (cytosol)
   Genes: mmil:sm9_2180 or abad:ABD1_20260

2. 7-carboxy-7-carbaguanine:ammonia ligase (ADP-forming) (rxn16824_c), EC 6.3.4.20
   2-amino-4-oxo-4,7-dihydro-3H-pyrrolo[2,3-d]pyrimidine-5-carboxylate + ATP + NH3 -> 7-Cyano-7-deazaguanine + H2O + ADP + Phosphate + H+  (cytosol)
   Genes: acb:A1S_2542

3. Gtp 8,9-Hydrolase (rxn00302_c), EC 3.5.4.16
   H2O + GTP -> Formamidopyrimidine nucleoside triphosphate + H+  (cytosol)
   Genes: acb:A1S_2366 or ruk:A4V00_00365

4. Formamidopyrimidine Nucleoside Triphosphate Amidohydrolase (rxn03419_c), EC 3.5.4.16
   H2O + Formamidopyrimidine nucleoside triphosphate <-> 2,5-Diaminopyrimidine nucleoside triphosphate + Formate + H+  (cytosol)
   Genes: acb:A1S_2366 or ruk:A4V00_00365

5. 2,5-Diaminopyrimidine Nucleoside Triphosphate Mutase (rxn03421_c), EC 3.5.4.16
   2,5-Diaminopyrimidine nucleoside triphosphate <-> 2,5-Diamino-6-(5'-triphosphoryl-3',4'-trihydroxy-2'-oxopentyl)- amino-4-oxopyrimidine  (cytosol)
   Genes: acb:A1S_2366 or ruk:A4V00_00365

6. 2-Amino-4-Hydroxy-6-(Erythro-1,2,3-Trihydroxypropyl) Dihydropteridine Triphosphate Hydrolase (rxn03174_c), EC 3.5.4.16
   2,5-Diamino-6-(5'-triphosphoryl-3',4'-trihydroxy-2'-oxopentyl)- amino-4-oxopyrimidine -> H2O + 7,8-Dihydroneopterin 3'-triphosphate  (cytosol)
   Genes: acb:A1S_2366 or ruk:A4V00_00365

7. 2-Amino-4-Hydroxy-6-(Erythro-1,2,3-Trihydroxypropyl) Dihydropteridine Triphosphate Lyase (rxn02986_c), EC 4.2.3.12
   7,8-Dihydroneopterin 3'-triphosphate <-> Triphosphate + 6-Pyruvoyltetrahydropterin  (cytosol)
   Genes: ano:RR32_10055

8. 7,8-Dihydroneopterin 3'-Triphosphate Acetaldehyde-Lyase (6-Carboxy-5,6,7,8-Tetrahydropterin And Triphosphate-Forming) (rxn16806_c), EC 4.1.2.50
   H2O + 7,8-Dihydroneopterin 3'-triphosphate <-> 2-amino-4-oxo-3,4,5,6,7,8-hexahydropteridine-6-carboxylate + H+ + Acetaldehyde + Triphosphate  (cytosol)
   Genes: ano:RR32_10055

9. 2-Amino-4-Hydroxy-6-(Erythro-1,2,3-Trihydroxypropyl) Dihydropteridine Triphosphate Phosphohydrolase (Alkaline Optimum) (rxn03167_c), EC 3.1.3.1
   3 H2O + 7,8-Dihydroneopterin 3'-triphosphate -> 3 Phosphate + 2 H+ + Dihydroneopterin  (cytosol)
   Genes: ano:RR32_04125 or llm:llmg_1854

10. Dihydroneopterin Aldolase (rxn30368_c), EC 4.1.2.25
   Dihydroneopterin <-> Glycolaldehyde + 6-hydroxymethyl dihydropterin  (cytosol)
   Genes: ano:RR32_07130

11. 2-amino-4-hydroxy-6-hydroxymethyldihydropteridine diphosphokinase (rxn30396_c), EC 2.7.6.3
   6-hydroxymethyl dihydropterin + ATP <-> 2-Amino-4-hydroxy-6-hydroxymethyl-7-8-dihydropteridinediphosphate + AMP + 2 H+  (cytosol)
   Genes: ano:RR32_07135 or ano:RR32_15140

12. (2-amino-4-hydroxy-7,8-dihydropteridin-6-yl)methyl-diphosphate:4-aminobenzoate 2-amino-4-hydroxydihydropteridine-6-methenyltransferase (rxn30380_c), EC 2.5.1.15
   ABEE + 2-Amino-4-hydroxy-6-hydroxymethyl-7-8-dihydropteridinediphosphate -> Dihydropteroate + PPi  (cytosol)
   Genes: ano:RR32_04105

13. 2-Amino-4-hydroxy-6-hydroxymethyl-7,8-dihydropteridine:4- (rxn30369_c), EC 2.5.1.15
   ABEE + 6-hydroxymethyl dihydropterin <-> H2O + Dihydropteroate  (cytosol)
   Genes: ano:RR32_04105

14. 7,8-dihydrofolate synthetase (rxn19488_c), EC 6.3.2.12, 6.3.2.17
   ATP + L-Glutamate + Dihydropteroate -> ADP + Phosphate + H+ + Dihydrofolate  (cytosol)
   Genes: ano:RR32_03050

15. Aminodeoxychorismate Synthase (rxn20499_c), EC 2.6.1.85
   L-Glutamine + Chorismate <-> L-Glutamate + ADC  (cytosol)
   Genes: rha:RHA1_ro06665 or ano:RR32_14880

16. Aminodeoxychorismate Lyase (rxn19071_c), EC 4.1.3.38
   ADC -> ABEE + Pyruvate + H+  (cytosol)
   Genes: ano:RR32_04975

Genes: mmil:sm9_2180, abad:ABD1_20260, ano:RR32_07135, ano:RR32_15140, ano:RR32_04975, ano:RR32_10055, ano:RR32_07130, acb:A1S_2542, acb:A1S_2366, ruk:A4V00_00365, ano:RR32_04125, llm:llmg_1854, rha:RHA1_ro06665, ano:RR32_14880, ano:RR32_04105, ano:RR32_03050